Transport, lysosome to cytosol in an organism or community that the file does not name
Subsystem of RECON4_modified (SysBioChalmers/EnzymeConstrained_humanModels), a genome-scale metabolic model of an organism or community that the file does not name. It holds 59 reactions.

reaction | equation | compartment | EC | gene rule | PMID
HMR_9738 | (10Z)-heptadecenoic acid [lysosome] => (10Z)-heptadecenoic acid [cytosol] | several | - | - | -
HMR_9739 | (11Z,14Z)-eicosadienoic acid [lysosome] => (11Z,14Z)-eicosadienoic acid [cytosol] | several | - | - | -
HMR_9740 | (11Z,14Z,17Z)-eicosatrienoic acid [lysosome] => (11Z,14Z,17Z)-eicosatrienoic acid [cytosol] | several | - | - | -
HMR_9741 | (13Z)-eicosenoic acid [lysosome] => (13Z)-eicosenoic acid [cytosol] | several | - | - | -
HMR_9742 | (13Z)-octadecenoic acid [lysosome] => (13Z)-octadecenoic acid [cytosol] | several | - | - | -
HMR_9743 | (13Z,16Z)-docosadienoic acid [lysosome] => (13Z,16Z)-docosadienoic acid [cytosol] | several | - | - | -
HMR_9744 | (4Z,7Z,10Z,13Z,16Z)-DPA [lysosome] => (4Z,7Z,10Z,13Z,16Z)-DPA [cytosol] | several | - | - | -
HMR_9745 | (6Z,9Z)-octadecadienoic acid [lysosome] => (6Z,9Z)-octadecadienoic acid [cytosol] | several | - | - | -
HMR_9746 | (6Z,9Z,12Z,15Z,18Z)-TPA [lysosome] => (6Z,9Z,12Z,15Z,18Z)-TPA [cytosol] | several | - | - | -
HMR_9747 | (6Z,9Z,12Z,15Z,18Z,21Z)-THA [lysosome] => (6Z,9Z,12Z,15Z,18Z,21Z)-THA [cytosol] | several | - | - | -
HMR_9748 | (7Z)-octadecenoic acid [lysosome] => (7Z)-octadecenoic acid [cytosol] | several | - | - | -
HMR_9749 | (7Z)-tetradecenoic acid [lysosome] => (7Z)-tetradecenoic acid [cytosol] | several | - | - | -
HMR_9750 | (9E)-tetradecenoic acid [lysosome] => (9E)-tetradecenoic acid [cytosol] | several | - | - | -
HMR_9751 | (9Z,12Z,15Z,18Z)-TTA [lysosome] => (9Z,12Z,15Z,18Z)-TTA [cytosol] | several | - | - | -
HMR_9752 | (9Z,12Z,15Z,18Z,21Z)-TPA [lysosome] => (9Z,12Z,15Z,18Z,21Z)-TPA [cytosol] | several | - | - | -
HMR_9753 | 10,13,16,19-docosatetraenoic acid [lysosome] => 10,13,16,19-docosatetraenoic acid [cytosol] | several | - | - | -
HMR_9754 | 10,13,16-docosatriynoic acid [lysosome] => 10,13,16-docosatriynoic acid [cytosol] | several | - | - | -
HMR_9755 | 12,15,18,21-tetracosatetraenoic acid [lysosome] => 12,15,18,21-tetracosatetraenoic acid [cytosol] | several | - | - | -
HMR_9756 | 13,16,19-docosatrienoic acid [lysosome] => 13,16,19-docosatrienoic acid [cytosol] | several | - | - | -
HMR_9757 | 7-palmitoleic acid [lysosome] => 7-palmitoleic acid [cytosol] | several | - | - | -
HMR_9758 | 8,11-eicosadienoic acid [lysosome] => 8,11-eicosadienoic acid [cytosol] | several | - | - | -
HMR_9759 | 9-eicosenoic acid [lysosome] => 9-eicosenoic acid [cytosol] | several | - | - | -
HMR_9760 | 9-heptadecylenic acid [lysosome] => 9-heptadecylenic acid [cytosol] | several | - | - | -
HMR_9761 | adrenic acid [lysosome] => adrenic acid [cytosol] | several | - | - | -
HMR_9762 | arachidonate [lysosome] => arachidonate [cytosol] | several | - | - | -
HMR_9763 | behenic acid [lysosome] => behenic acid [cytosol] | several | - | - | -
HMR_9764 | cerotic acid [lysosome] => cerotic acid [cytosol] | several | - | - | -
HMR_9765 | cis-cetoleic acid [lysosome] => cis-cetoleic acid [cytosol] | several | - | - | -
HMR_9766 | cis-erucic acid [lysosome] => cis-erucic acid [cytosol] | several | - | - | -
HMR_9767 | cis-gondoic acid [lysosome] => cis-gondoic acid [cytosol] | several | - | - | -
HMR_9768 | cis-vaccenic acid [lysosome] => cis-vaccenic acid [cytosol] | several | - | - | -
HMR_9769 | DHA [lysosome] => DHA [cytosol] | several | - | - | -
HMR_9770 | dihomo-gamma-linolenate [lysosome] => dihomo-gamma-linolenate [cytosol] | several | - | - | -
HMR_9771 | DPA [lysosome] => DPA [cytosol] | several | - | - | -
HMR_9772 | eicosanoate [lysosome] => eicosanoate [cytosol] | several | - | - | -
HMR_9773 | elaidate [lysosome] => elaidate [cytosol] | several | - | - | -
HMR_9774 | EPA [lysosome] => EPA [cytosol] | several | - | - | -
HMR_9775 | gamma-linolenate [lysosome] => gamma-linolenate [cytosol] | several | - | - | -
HMR_9776 | henicosanoic acid [lysosome] => henicosanoic acid [cytosol] | several | - | - | -
HMR_9777 | lauric acid [lysosome] => lauric acid [cytosol] | several | - | - | -
HMR_9778 | lignocerate [lysosome] => lignocerate [cytosol] | several | - | - | -
HMR_9779 | linoleate [lysosome] => linoleate [cytosol] | several | - | - | -
HMR_9780 | linolenate [lysosome] => linolenate [cytosol] | several | - | - | -
HMR_9781 | margaric acid [lysosome] => margaric acid [cytosol] | several | - | - | -
HMR_9782 | mead acid [lysosome] => mead acid [cytosol] | several | - | - | -
HMR_9783 | myristic acid [lysosome] => myristic acid [cytosol] | several | - | - | -
HMR_9784 | nervonic acid [lysosome] => nervonic acid [cytosol] | several | - | - | -
HMR_9785 | nonadecylic acid [lysosome] => nonadecylic acid [cytosol] | several | - | - | -
HMR_9786 | oleate [lysosome] => oleate [cytosol] | several | - | - | -
HMR_9787 | omega-3-arachidonic acid [lysosome] => omega-3-arachidonic acid [cytosol] | several | - | - | -
HMR_9788 | palmitate [lysosome] => palmitate [cytosol] | several | - | - | -
HMR_9789 | palmitolate [lysosome] => palmitolate [cytosol] | several | - | - | -
HMR_9790 | pentadecylic acid [lysosome] => pentadecylic acid [cytosol] | several | - | - | -
HMR_9791 | physeteric acid [lysosome] => physeteric acid [cytosol] | several | - | - | -
HMR_9792 | stearate [lysosome] => stearate [cytosol] | several | - | - | -
HMR_9793 | stearidonic acid [lysosome] => stearidonic acid [cytosol] | several | - | - | -
HMR_9794 | tricosanoic acid [lysosome] => tricosanoic acid [cytosol] | several | - | - | -
HMR_9795 | tridecylic acid [lysosome] => tridecylic acid [cytosol] | several | - | - | -
HMR_9796 | ximenic acid [lysosome] => ximenic acid [cytosol] | several | - | - | -